P3_G12 (Mvgnu/glyclact): PHAs Metabolism
Organism: an organism or community that the file does not name
79 reactions and 5 genes.
The model file names no subsystems; reactions are grouped by the subsystem or pathway that their identifiers have in BiGG, VMH, KEGG or MetaCyc, so a group may be only a fragment of its pathway.

1. R 3 Hydroxyacid Acyl CoA Synthetase  C40 (ACSPHAC40)
   ATP + (R)-3-Hydroxybutanoate + CoA → (R)-3-Hydroxybutyryl-CoA + AMP + Diphosphate  (cytosol)
   Genes: LHLLFIHP_02445 or LHLLFIHP_02913

2. 3 Hydroxy 4 Acetylthiobutanoyl CoA Hydrolase (HATBH)
   3 Hydroxy 4 acetylthiobutanyl CoA + H2O → 3 Hydroxy 4 acetylthiobutanoic acid + CoA + H+  (cytosol)
   Genes: LHLLFIHP_01276

3. 3R  3 Hydroxyacyl CoANADP oxidoreductase (RHACOAR101)
   3 oxo 4Z decenoyl CoA + H+ + NADPH ⇌ 3 Hydroxy 4Z decenoyl CoA + NADP+  (cytosol)

4. 3 hydroxyacyl Coa dehydratase   R  3 hydroxy  4Z  decenyl CoA (RECOAH26)
   3 Hydroxy 4Z decenoyl CoA ⇌ 2 trans 4 cis decadienoyl CoA + H2O  (cytosol)
   Genes: LHLLFIHP_00009

5. R hydroxy phenyl acyl CoA thioesterase  C101 (RHACOAEP101)
   3 Hydroxy 4Z decenoyl CoA + H2O → 3 Hydroxy 4Z decenic acid + CoA + H+  (cytosol)
   Genes: LHLLFIHP_01276

6. R 3 Hydroxyacid Acyl CoA Synthetase  C101 (ACSPHAC101)
   3 Hydroxy 4Z decenic acid + ATP + CoA → 3 Hydroxy 4Z decenoyl CoA + AMP + Diphosphate  (cytosol)
   Genes: LHLLFIHP_02445 or LHLLFIHP_02913

7. R  Hydroxyacyl CoANADP oxidoreductase (RHACOAR121d6)
   3 oxo 6Z dodedecenyl CoA + H+ + NADPH ⇌ 3 hydroxy 6Z dodedecenyl CoA + NADP+  (cytosol)

8. 3 hydroxyacyl Coa dehydratase   R  3 hydroxy  6Z  dodedecenyl CoA (RECOAH25)
   3 hydroxy 6Z dodedecenyl CoA ⇌ Trans cis dodedec 2 6 dienoyl CoA + H2O  (cytosol)
   Genes: LHLLFIHP_00009

9. R hydroxy acyl CoA thioesterase  C121d6 (RHACOAE121d6)
   3 hydroxy 6Z dodedecenyl CoA + H2O → 3 Hydroxydodecanoic 6 en acid + CoA + H+  (cytosol)
   Genes: LHLLFIHP_01276

10. R 3 Hydroxyacid Acyl CoA Synthetase  C121d6 (ACSPHAC121d6)
   3 Hydroxydodecanoic 6 en acid + ATP + CoA → 3 hydroxy 6Z dodedecenyl CoA + AMP + Diphosphate  (cytosol)
   Genes: LHLLFIHP_02445 or LHLLFIHP_02913

11. 3R  3 Hydroxyacyl CoANADP oxidoreductase (RHACOAR70)
   3 oxoheptanoyl CoA + H+ + NADPH ⇌ 3 Hydroxyheptanoyl CoA + NADP+  (cytosol)

12. 3 hydroxyacyl Coa dehydratase   3R  3 hydroxyheptanoyl CoA (RECOAH9)
   3 Hydroxyheptanoyl CoA ⇌ H2O + Hep 2 enoyl CoA  (cytosol)
   Genes: LHLLFIHP_00009 or LHLLFIHP_02038

13. R hydroxy acyl CoA thioesterase  C70 (RHACOAE70)
   3 Hydroxyheptanoyl CoA + H2O → 3 hydroxyheptanoic acid + CoA + H+  (cytosol)
   Genes: LHLLFIHP_01276

14. R 3 Hydroxyacid Acyl CoA Synthetase  C70 (ACSPHAC70)
   3 hydroxyheptanoic acid + ATP + CoA → 3 Hydroxyheptanoyl CoA + AMP + Diphosphate  (cytosol)
   Genes: LHLLFIHP_02445 or LHLLFIHP_02913

15. 3R  3 Hydroxyacyl CoANADP oxidoreductase (RHACOAR80), EC 1.1.1.36
   3-Oxooctanoyl-CoA + H+ + NADPH ⇌ (R)-Hydroxyoctanoyl-CoA + NADP+  (cytosol)

16. 3 hydroxyacyl Coa dehydratase   3R  3 hydroxyoctanoyl CoA (RECOAH3)
   (R)-Hydroxyoctanoyl-CoA ⇌ H2O + Trans-Oct-2-enoyl-CoA  (cytosol)
   Genes: LHLLFIHP_00009 or LHLLFIHP_02038

17. R hydroxy acyl CoA thioesterase  C80 (RHACOAE80)
   (R)-Hydroxyoctanoyl-CoA + H2O → 3 hydroxyoctanoic acid + CoA + H+  (cytosol)
   Genes: LHLLFIHP_01276

18. R 3 Hydroxyacid Acyl CoA Synthetase  C80 (ACSPHAC80)
   3 hydroxyoctanoic acid + ATP + CoA → (R)-Hydroxyoctanoyl-CoA + AMP + Diphosphate  (cytosol)
   Genes: LHLLFIHP_02445 or LHLLFIHP_02913

19. R  Hydroxyacyl CoANADP oxidoreductase (RHACOARP50)
   3 Oxophenylpentanoyl CoA + H+ + NADPH ⇌ 3 Hydroxyphenylpentanoyl CoA + NADP+  (cytosol)

20. 3 hydroxyacyl Coa dehydratase   3R  3 hydroxyphenylpentanoyl CoA (RECOAH16)
   3 Hydroxyphenylpentanoyl CoA ⇌ H2O + Phenyl pent 2 enoyl CoA  (cytosol)
   Genes: LHLLFIHP_00009 or LHLLFIHP_02038

21. R hydroxy phenyl acyl CoA thioesterase  Phenyl C50 (RHACOAEP50)
   3 Hydroxyphenylpentanoyl CoA + H2O → 3 Hydroxy 5 phenylpentanoic acic + CoA + H+  (cytosol)
   Genes: LHLLFIHP_01276

22. R 3 Hydroxyacid Acyl CoA Synthetase  Phenyl C50 (ACSPHACP50)
   3 Hydroxy 5 phenylpentanoic acic + ATP + CoA → 3 Hydroxyphenylpentanoyl CoA + AMP + Diphosphate  (cytosol)
   Genes: LHLLFIHP_02445 or LHLLFIHP_02913

23. R 3 Hydroxyacid Acyl CoA Synthetase  C100 (ACSPHAC100)
   3 hydroxydecanoic acid + ATP + CoA → (R)-Hydroxydecanoyl-CoA + AMP + Diphosphate  (cytosol)
   Genes: LHLLFIHP_02445 or LHLLFIHP_02913

24. 3 hydroxyacyl Coa dehydratase   3R  3 hydroxydecanoyl CoA (RECOAH4)
   (R)-Hydroxydecanoyl-CoA ⇌ Trans-Dec-2-enoyl-CoA + H2O  (cytosol)
   Genes: LHLLFIHP_00009

25. R hydroxy acyl CoA thioesterase  C100 (RHACOAE100)
   (R)-Hydroxydecanoyl-CoA + H2O → 3 hydroxydecanoic acid + CoA + H+  (cytosol)
   Genes: LHLLFIHP_01276

26. R 3 Hydroxyacid Acyl CoA Synthetase  C120 (ACSPHAC120)
   3 Hydroxydodecanoic acid + ATP + CoA → (R)-3-Hydroxydodecanoyl-CoA + AMP + Diphosphate  (cytosol)
   Genes: LHLLFIHP_02445 or LHLLFIHP_02913

27. 3 hydroxyacyl Coa dehydratase   3R  3 hydroxydodecanoyl CoA (RECOAH5)
   (R)-3-Hydroxydodecanoyl-CoA ⇌ Trans-Dodec-2-enoyl-CoA + H2O  (cytosol)
   Genes: LHLLFIHP_00009

28. R hydroxy acyl CoA thioesterase  C120 (RHACOAE120)
   (R)-3-Hydroxydodecanoyl-CoA + H2O → 3 Hydroxydodecanoic acid + CoA + H+  (cytosol)
   Genes: LHLLFIHP_01276

29. R 3 Hydroxyacid Acyl CoA Synthetase  C121 (ACSPHAC121)
   3 Hydroxydodecanoic 5 en acid + ATP + CoA → (R)-Hydroxydodecanoyl-5-en-CoA + AMP + Diphosphate  (cytosol)
   Genes: LHLLFIHP_02445 or LHLLFIHP_02913

30. 3 hydroxyacyl Coa dehydratase   3R  3 hydroxy  5Z  dodedecenyl CoA (RECOAH22)
   (R)-Hydroxydodecanoyl-5-en-CoA ⇌ Trans cis dodedeca 2 5 dienoyl CoA + H2O  (cytosol)
   Genes: LHLLFIHP_00009

31. R hydroxy acyl CoA thioesterase  C121 (RHACOAE121)
   (R)-Hydroxydodecanoyl-5-en-CoA + H2O → 3 Hydroxydodecanoic 5 en acid + CoA + H+  (cytosol)
   Genes: LHLLFIHP_01276

32. R 3 Hydroxyacid Acyl CoA Synthetase  C140 (ACSPHAC140)
   3 Hydroxytetradecanoic acid + ATP + CoA → (R)-3-hydroxytetradecanoyl-coa + AMP + Diphosphate  (cytosol)
   Genes: LHLLFIHP_02445 or LHLLFIHP_02913

33. 3 hydroxyacyl Coa dehydratase   3R  3 hydroxytetradecanoyl CoA (RECOAH6)
   (R)-3-hydroxytetradecanoyl-coa ⇌ H2O + Trans-Tetradec-2-enoyl-CoA  (cytosol)
   Genes: LHLLFIHP_00009

34. R hydroxy acyl CoA thioesterase  C140 (RHACOAE140)
   (R)-3-hydroxytetradecanoyl-coa + H2O → 3 Hydroxytetradecanoic acid + CoA + H+  (cytosol)
   Genes: LHLLFIHP_01276

35. R 3 Hydroxyacid Acyl CoA Synthetase  C141 (ACSPHAC141)
   3 hydroxy cis myristol 7 en + ATP + CoA → (R)-3-hydroxy-cis-myristol-7-eoyl-CoA + AMP + Diphosphate  (cytosol)
   Genes: LHLLFIHP_02445 or LHLLFIHP_02913

36. 3 hydroxyacyl Coa dehydratase   3R  3 hydroxy  7Z  tetradecenyl CoA (RECOAH21)
   (R)-3-hydroxy-cis-myristol-7-eoyl-CoA ⇌ H2O + Trans cis tetradeca 2 7 dienoyl CoA  (cytosol)
   Genes: LHLLFIHP_00009

37. R hydroxy acyl CoA thioesterase  C141 (RHACOAE141)
   (R)-3-hydroxy-cis-myristol-7-eoyl-CoA + H2O → 3 hydroxy cis myristol 7 en + CoA + H+  (cytosol)
   Genes: LHLLFIHP_01276

38. R 3 Hydroxyacid Acyl CoA Synthetase  C141 (ACSPHAC141d5)
   3 hydroxy 5Z tetradecenic acid + ATP + CoA → 3 hydroxy 5Z tetradecenyl CoA + AMP + Diphosphate  (cytosol)
   Genes: LHLLFIHP_02445 or LHLLFIHP_02913

39. 3 hydroxyacyl Coa dehydratase   3R  3 hydroxy  5Z  tetradecenyl CoA (RECOAH23)
   3 hydroxy 5Z tetradecenyl CoA ⇌ H2O + Trans cis tetradeca 2 5 dienoyl CoA  (cytosol)
   Genes: LHLLFIHP_00009

40. R hydroxy acyl CoA thioesterase  C141 (RHACOAE141d5)
   3 hydroxy 5Z tetradecenyl CoA + H2O → 3 hydroxy 5Z tetradecenic acid + CoA + H+  (cytosol)
   Genes: LHLLFIHP_01276

41. R 3 Hydroxyacid Acyl CoA Synthetase  C142 (ACSPHAC142)
   3 hydroxy 5Z 8Z tetradecedienic acid + ATP + CoA → 3 hydroxy 5Z 8Z tetradecedienyl CoA + AMP + Diphosphate  (cytosol)
   Genes: LHLLFIHP_02445 or LHLLFIHP_02913

42. 3 hydroxyacyl Coa dehydratase   3R  3 hydroxy 5Z 8Z  tetradecedienyl CoA (RECOAH24)
   3 hydroxy 5Z 8Z tetradecedienyl CoA ⇌ H2O + Trans cis cis tetradec 2 5 8 trienoyl CoA  (cytosol)
   Genes: LHLLFIHP_00009

43. R hydroxy acyl CoA thioesterase  C142 (RHACOAE142)
   3 hydroxy 5Z 8Z tetradecedienyl CoA + H2O → 3 hydroxy 5Z 8Z tetradecedienic acid + CoA + H+  (cytosol)
   Genes: LHLLFIHP_01276

44. R 3 Hydroxyacid Acyl CoA Synthetase  C160 (ACSPHAC160)
   3 Hydroxyhexadecanoic acid + ATP + CoA → 3 Hydroxyhexadecanoyl CoA + AMP + Diphosphate  (cytosol)
   Genes: LHLLFIHP_02445 or LHLLFIHP_02913

45. 3 hydroxyacyl Coa dehydratase   3R  3 hydroxyhexadecanoyl CoA (RECOAH7)
   3 Hydroxyhexadecanoyl CoA ⇌ H2O + Trans-Hexadec-2-enoyl-CoA  (cytosol)
   Genes: LHLLFIHP_00009

46. R hydroxy acyl CoA thioesterase  C160 (RHACOAE160)
   3 Hydroxyhexadecanoyl CoA + H2O → 3 Hydroxyhexadecanoic acid + CoA + H+  (cytosol)
   Genes: LHLLFIHP_01276

47. R 3 Hydroxyacid Acyl CoA Synthetase  C50 (ACSPHAC50)
   3 Hydroxypentanoic acid + ATP + CoA → 3 Hydroxpypentoyl CoA + AMP + Diphosphate  (cytosol)
   Genes: LHLLFIHP_02445 or LHLLFIHP_02913

48. 3 hydroxyacyl Coa dehydratase   3R  3 hydroxypentanoyl CoA (RECOAH8)
   3 Hydroxpypentoyl CoA ⇌ H2O + Pent-2-enoyl-CoA  (cytosol)
   Genes: LHLLFIHP_00009 or LHLLFIHP_02038

49. R hydroxy acyl CoA thioesterase  C50 (RHACOAE50)
   3 Hydroxpypentoyl CoA + H2O → 3 Hydroxypentanoic acid + CoA + H+  (cytosol)
   Genes: LHLLFIHP_01276

50. R 3 Hydroxyacid Acyl CoA Synthetase  C60 (ACSPHAC60)
   3 hydroxyhexanoic acid + ATP + CoA → (R)-Hydroxyhexanoyl-CoA + AMP + Diphosphate  (cytosol)
   Genes: LHLLFIHP_02445 or LHLLFIHP_02913

51. 3 hydroxyacyl Coa dehydratase   3R  3 hydroxyhexanoyl CoA (RECOAH2)
   (R)-Hydroxyhexanoyl-CoA ⇌ H2O + Trans-Hex-2-enoyl-CoA  (cytosol)
   Genes: LHLLFIHP_00009 or LHLLFIHP_02038

52. R hydroxy acyl CoA thioesterase  C60 (RHACOAE60)
   (R)-Hydroxyhexanoyl-CoA + H2O → 3 hydroxyhexanoic acid + CoA + H+  (cytosol)
   Genes: LHLLFIHP_01276

53. R 3 Hydroxyacid Acyl CoA Synthetase  C90 (ACSPHAC90)
   3 hydroxynonanoic acid + ATP + CoA → 3 Hydroxynonanoyl CoA + AMP + Diphosphate  (cytosol)
   Genes: LHLLFIHP_02445 or LHLLFIHP_02913

54. 3 hydroxyacyl Coa dehydratase   3R  3 hydroxynonanoyl CoA (RECOAH10)
   3 Hydroxynonanoyl CoA ⇌ H2O + Nona 2 enoyl CoA  (cytosol)
   Genes: LHLLFIHP_00009 or LHLLFIHP_02038

55. R hydroxy acyl CoA thioesterase  C90 (RHACOAE90)
   3 Hydroxynonanoyl CoA + H2O → 3 hydroxynonanoic acid + CoA + H+  (cytosol)
   Genes: LHLLFIHP_01276

56. R 3 Hydroxyacid Acyl CoA Synthetase  Phenyl C100 (ACSPHACP100)
   3 Hydroxy 10 phenyldecanoic acid + ATP + CoA → 3 Hydroxyphenyldecanoyl CoA + AMP + Diphosphate  (cytosol)
   Genes: LHLLFIHP_02445 or LHLLFIHP_02913

57. 3 hydroxyacyl Coa dehydratase   3R  3 hydroxyphenyldecanoyl CoA (RECOAH11)
   3 Hydroxyphenyldecanoyl CoA ⇌ H2O + Phenyl deca 2 enoyl CoA  (cytosol)
   Genes: LHLLFIHP_00009

58. R hydroxy phenyl acyl CoA thioesterase  Phenyl C100 (RHACOAEP100)
   3 Hydroxyphenyldecanoyl CoA + H2O → 3 Hydroxy 10 phenyldecanoic acid + CoA + H+  (cytosol)
   Genes: LHLLFIHP_01276

59. R 3 Hydroxyacid Acyl CoA Synthetase  Phenyl C40 (ACSPHACP40)
   3 Hydroxyphenylbutanoic acid + ATP + CoA → 3 Hydroxyphenylbutanoyl CoA + AMP + Diphosphate  (cytosol)
   Genes: LHLLFIHP_02445 or LHLLFIHP_02913

60. 3 hydroxyacyl Coa dehydratase   3R  3 hydroxyphenylbutanoyl CoA (RECOAH17)
   3 Hydroxyphenylbutanoyl CoA ⇌ H2O + 4 Phenyl but 2 enoyl CoA  (cytosol)
   Genes: LHLLFIHP_00009

61. R hydroxy phenyl acyl CoA thioesterase  Phenyl C40 (RHACOAEP40)
   3 Hydroxyphenylbutanoyl CoA + H2O → 3 Hydroxyphenylbutanoic acid + CoA + H+  (cytosol)
   Genes: LHLLFIHP_01276

62. R 3 Hydroxyacid Acyl CoA Synthetase  Phenyl C60 (ACSPHACP60)
   3 Hydroxy 6 phenylhexanoic acid + ATP + CoA → 3 Hydroxyphenylhexanoyl CoA + AMP + Diphosphate  (cytosol)
   Genes: LHLLFIHP_02445 or LHLLFIHP_02913

63. 3 hydroxyacyl Coa dehydratase   3R  3 hydroxyphenylhexanoyl CoA (RECOAH15)
   3 Hydroxyphenylhexanoyl CoA ⇌ H2O + Phenyl hexa 2 enoyl CoA  (cytosol)
   Genes: LHLLFIHP_00009 or LHLLFIHP_02038

64. R hydroxy phenyl acyl CoA thioesterase  Phenyl C60 (RHACOAEP60)
   3 Hydroxyphenylhexanoyl CoA + H2O → 3 Hydroxy 6 phenylhexanoic acid + CoA + H+  (cytosol)
   Genes: LHLLFIHP_01276

65. R 3 Hydroxyacid Acyl CoA Synthetase  Phenyl C70 (ACSPHACP70)
   3 Hydroxy 7 phenylheptanoic acid + ATP + CoA → 3 Hydroxyphenylheptanoyl CoA + AMP + Diphosphate  (cytosol)
   Genes: LHLLFIHP_02445 or LHLLFIHP_02913

66. 3 hydroxyacyl Coa dehydratase   3R  3 hydroxyphenylheptanoyl CoA (RECOAH14)
   3 Hydroxyphenylheptanoyl CoA ⇌ H2O + Phenyl hepta 2 enoyl CoA  (cytosol)
   Genes: LHLLFIHP_00009 or LHLLFIHP_02038

67. R hydroxy phenyl acyl CoA thioesterase  Phenyl C70 (RHACOAEP70)
   3 Hydroxyphenylheptanoyl CoA + H2O → 3 Hydroxy 7 phenylheptanoic acid + CoA + H+  (cytosol)
   Genes: LHLLFIHP_01276

68. R 3 Hydroxyacid Acyl CoA Synthetase  Phenyl C80 (ACSPHACP80)
   3 Hydroxy 8 phenyloctanoic acid + ATP + CoA → 3 Hydroxyphenyloctanoyl CoA + AMP + Diphosphate  (cytosol)
   Genes: LHLLFIHP_02445 or LHLLFIHP_02913

69. 3 hydroxyacyl Coa dehydratase   3R  3 hydroxyphenyloctanoyl CoA (RECOAH13)
   3 Hydroxyphenyloctanoyl CoA ⇌ H2O + Phenyl octa 2 enoyl CoA  (cytosol)
   Genes: LHLLFIHP_00009 or LHLLFIHP_02038

70. R hydroxy phenyl acyl CoA thioesterase  Phenyl C80 (RHACOAEP80)
   3 Hydroxyphenyloctanoyl CoA + H2O → 3 Hydroxy 8 phenyloctanoic acid + CoA + H+  (cytosol)
   Genes: LHLLFIHP_01276

71. R 3 Hydroxyacid Acyl CoA Synthetase  Phenyl C90 (ACSPHACP90)
   3 Hydroxy 9 phenylnonanoic acid + ATP + CoA → 3 Hydroxyphenylnonanoyl CoA + AMP + Diphosphate  (cytosol)
   Genes: LHLLFIHP_02445 or LHLLFIHP_02913

72. 3 hydroxyacyl Coa dehydratase   3R  3 hydroxyphenylnonanoyl CoA (RECOAH12)
   3 Hydroxyphenylnonanoyl CoA ⇌ H2O + Phenyl nona 2 enoyl CoA  (cytosol)
   Genes: LHLLFIHP_00009 or LHLLFIHP_02038

73. R hydroxy phenyl acyl CoA thioesterase  Phenyl C90 (RHACOAEP90)
   3 Hydroxyphenylnonanoyl CoA + H2O → 3 Hydroxy 9 phenylnonanoic acid + CoA + H+  (cytosol)
   Genes: LHLLFIHP_01276

74. R 3 Hydroxyacid Acyl CoA Synthetase  Acetylthio C40 (ACSPHACT40)
   3 Hydroxy 4 acetylthiobutanoic acid + ATP + CoA → 3 Hydroxy 4 acetylthiobutanyl CoA + AMP + Diphosphate  (cytosol)
   Genes: LHLLFIHP_02445 or LHLLFIHP_02913

75. 3 hydroxyacyl Coa dehydratase   3R  3 hydroxy 4 acetylthiobutanoyl CoA (RECOAH20)
   3 Hydroxy 4 acetylthiobutanyl CoA ⇌ 4 acetylthiobut 2 enoyl CoA + H2O  (cytosol)
   Genes: LHLLFIHP_00009

76. R hydroxy acetylthio acyl CoA thioesterase  Acetylthio C40 (RHACOAET40)
   3 Hydroxy 4 acetylthiobutanyl CoA + H2O → 3 Hydroxy 4 acetylthiobutanoic acid + CoA + H+  (cytosol)
   Genes: LHLLFIHP_01276

77. R 3 Hydroxyacid Acyl CoA Synthetase  Acetylthio C60 (ACSPHACT60)
   3 Hydroxy 6acetylthiohexanoic acid + ATP + CoA → 3 Hydroxy 6 acetylthiohexanoyl CoA + AMP + Diphosphate  (cytosol)
   Genes: LHLLFIHP_02445 or LHLLFIHP_02913

78. 3 hydroxyacyl Coa dehydratase   3R  3 hydroxy 6 acetylthiohexanoyl CoA (RECOAH19)
   3 Hydroxy 6 acetylthiohexanoyl CoA ⇌ 6 acetylthiohex 2 enoyl CoA + H2O  (cytosol)
   Genes: LHLLFIHP_00009 or LHLLFIHP_02038

79. R hydroxy acetylthio acyl CoA thioesterase  Acetylthio C60 (RHACOAET60)
   3 Hydroxy 6 acetylthiohexanoyl CoA + H2O → 3 Hydroxy 6acetylthiohexanoic acid + CoA + H+  (cytosol)
   Genes: LHLLFIHP_01276

Genes: LHLLFIHP_02445, LHLLFIHP_02913, LHLLFIHP_01276, LHLLFIHP_00009, LHLLFIHP_02038